Lactobacillus parabuchneri strain FAM23279 (Tjmoutinho/Lactobacillus): Purine metabolism
Organism: Lentilactobacillus parabuchneri
50 reactions and 41 genes.
The model file names no subsystems; reactions are grouped by the subsystem or pathway that their identifiers have in BiGG, VMH, KEGG or MetaCyc, so a group may be only a fragment of its pathway.

reaction | equation | compartment | EC | gene rule | PMID
ATP phosphohydrolase (protein-secreting) | H2O + ATP -> ADP + Phosphate + H+ | cytosol | 3.6.1.15, 3.6.1.3, 3.6.1.5 | 152331_._31_._peg_._2442 or (152331_._31_._peg_._1531 or 152331_._31_._peg_._1728) | -
inosine:phosphate alpha-D-ribosyltransferase | Phosphate + Inosine <-> HYXN + Ribose 1-phosphate | cytosol | 2.4.2.1, 2.4.2.15 | 152331_._31_._peg_._1662 | -
IMP:diphosphate phospho-D-ribosyltransferase | PRPP + HYXN -> PPi + H+ + IMP | cytosol | 2.4.2.8 | 152331_._31_._peg_._1775 | -
IMP:L-aspartate ligase (GDP-forming) | GTP + L-Aspartate + IMP -> Phosphate + GDP + 2 H+ + Adenylosuccinate | cytosol | 6.3.4.4 | 152331_._31_._peg_._442 | -
N6-(1,2-dicarboxyethyl)AMP AMP-lyase (fumarate-forming) | Adenylosuccinate <-> AMP + Fumarate | cytosol | 4.3.2.2 | 152331_._31_._peg_._441 or 152331_._31_._peg_._441 | -
1-(5'-Phosphoribosyl)-5-amino-4-(N-succinocarboxamide)-imidazole AMP-lyase | SAICAR <-> H+ + Fumarate + AICAR | cytosol | 4.3.2.2 | 152331_._31_._peg_._441 or 152331_._31_._peg_._441 | -
10-Formyltetrahydrofolate:5'-phosphoribosyl-5-amino-4-imidazolecarboxamide formyltransferase | 10-Formyltetrahydrofolate + AICAR <-> Tetrahydrofolate + FAICAR | cytosol | 2.1.2.3 | 152331_._31_._peg_._575 and 152331_._31_._peg_._575 | -
10-Formyltetrahydrofolate:5'-phosphoribosylglycinamide formyltransferase | 10-Formyltetrahydrofolate + GAR <-> H+ + Tetrahydrofolate + N-Formyl-GAR | cytosol | 2.1.2.2 | 152331_._31_._peg_._576 or 152331_._31_._peg_._576 | -
5'-Phosphoribosylformylglycinamide:L-glutamine amido-ligase (ADP-forming) | H2O + ATP + L-Glutamine + N-Formyl-GAR -> ADP + Phosphate + L-Glutamate + H+ + 5'-Phosphoribosylformylglycinamidine | cytosol | 6.3.5.3 | 152331_._31_._peg_._579 and 152331_._31_._peg_._580 | -
2-(Formamido)-N1-(5-phosphoribosyl)acetamidine cyclo-ligase (ADP-forming) | ATP + 5'-Phosphoribosylformylglycinamidine <-> ADP + Phosphate + H+ + AIR | cytosol | 6.3.3.1 | 152331_._31_._peg_._577 or 152331_._31_._peg_._577 | -
IMP 1,2-hydrolase (decyclizing) | H2O + IMP <-> FAICAR | cytosol | 2.1.2.3, 3.5.4.10 | 152331_._31_._peg_._575 and 152331_._31_._peg_._575 | -
IMP:NAD+ oxidoreductase | H2O + NAD + IMP <-> NADH + H+ + XMP | cytosol | 1.1.1.205 | 152331_._31_._peg_._361 | -
Xanthosine-5'-phosphate:L-glutamine amido-ligase (AMP-forming) | H2O + ATP + L-Glutamine + XMP -> PPi + AMP + L-Glutamate + 3 H+ + GMP | cytosol | 6.3.5.2 | - | -
inosine-5'-phosphate:NADP+ oxidoreductase (aminating) | NADPH + 2 H+ + GMP -> NADP + NH3 + IMP | cytosol | 1.6.6.8, 1.7.1.7 | 152331_._31_._peg_._443 | -
ATP:GMP phosphotransferase | ATP + H+ + GMP <-> ADP + GDP | cytosol | 2.7.4.8 | 152331_._31_._peg_._2120 or 152331_._31_._peg_._2120 | -
Inosine ribohydrolase | H2O + Inosine <-> D-Ribose + HYXN | cytosol | 3.2.2.1, 3.2.2.2, 3.2.2.8 | 152331_._31_._peg_._465 | -
Adenosine ribohydrolase | H2O + Adenosine <-> D-Ribose + Adenine | cytosol | 3.2.2.1, 3.2.2.7, 3.2.2.8 | 152331_._31_._peg_._465 | -
Xanthosine ribohydrolase | H2O + Xanthosine <-> D-Ribose + XAN | cytosol | 3.2.2.1, 3.2.2.8 | 152331_._31_._peg_._465 | -
Guanosine ribohydrolase | H2O + Guanosine <-> D-Ribose + Guanine | cytosol | 3.2.2.1, 3.2.2.8 | 152331_._31_._peg_._465 | -
guanosine:phosphate alpha-D-ribosyltransferase | Phosphate + Guanosine <-> Guanine + Ribose 1-phosphate | cytosol | 2.4.2.1, 2.4.2.15 | 152331_._31_._peg_._1662 | -
GMP:diphosphate 5-phospho-alpha-D-ribosyltransferase | PRPP + Guanine -> PPi + H+ + GMP | cytosol | 2.4.2.22, 2.4.2.7, 2.4.2.8 | 152331_._31_._peg_._1775 | -
Deoxyguanosine:orthophosphate ribosyltransferase | Phosphate + Deoxyguanosine <-> Guanine + deoxyribose-1-phosphate | cytosol | 2.4.2.1, 2.4.2.4 | 152331_._31_._peg_._1662 | -
Guanine aminohydrolase | H2O + H+ + Guanine -> NH3 + XAN | cytosol | 3.5.4.3 | 152331_._31_._peg_._1431 | -
XMP:pyrophosphate phosphoribosyltransferase | PRPP + XAN -> PPi + H+ + XMP | cytosol | 2.4.2.22, 2.4.2.8 | 152331_._31_._peg_._1775 or 152331_._31_._peg_._1646 | -
Xanthosine:orthophosphate ribosyltransferase | Phosphate + Xanthosine <-> XAN + Ribose 1-phosphate | cytosol | 2.4.2.-, 2.4.2.1 | 152331_._31_._peg_._1662 | -
Adenosine:phosphate alpha-D-ribosyltransferase | Phosphate + Adenosine <-> Adenine + Ribose 1-phosphate | cytosol | 2.4.2.1 | 152331_._31_._peg_._1662 | -
AMP:diphosphate phospho-D-ribosyltransferase | PRPP + Adenine -> PPi + AMP + H+ | cytosol | 2.4.2.7, 2.4.2.8 | 152331_._31_._peg_._1051 or 152331_._31_._peg_._177 | -
Deoxyadenosine:orthophosphate ribosyltransferase | Phosphate + Deoxyadenosine <-> Adenine + deoxyribose-1-phosphate | cytosol | 2.4.2.1 | 152331_._31_._peg_._1662 | -
Deoxyinosine:orthophosphate ribosyltransferase | Phosphate + Deoxyinosine <-> HYXN + deoxyribose-1-phosphate | cytosol | 2.4.2.1, 2.4.2.4 | 152331_._31_._peg_._1662 | -
urate-3-ribonucleoside:phosphate D-ribosyltransferase | Phosphate + Urate-3-ribonucleoside <-> Urate + Ribose 1-phosphate | cytosol | 2.4.2.16 | 152331_._31_._peg_._1664 | -
guanosine-3',5'-bis(diphosphate) 3'-diphosphohydrolase | H2O + Guanosine 3',5'-bis(diphosphate) -> PPi + GDP | cytosol | 3.1.7.2 | 152331_._31_._peg_._2260 | -
ATP:AMP phosphotransferase | ATP + AMP + H+ <-> 2 ADP | cytosol | 2.7.4.3 | 152331_._31_._peg_._1631 | -
ATP:deoxyguanosine 5'-phosphotransferase | ATP + Deoxyguanosine <-> ADP + H+ + dGMP | cytosol | 2.7.1.113 | ((152331_._31_._peg_._1600 or 152331_._31_._peg_._2006) and (152331_._31_._peg_._1600 or 152331_._31_._peg_._2006)) or (152331_._31_._peg_._1600 or 152331_._31_._peg_._2006) | -
ATP:(d)GMP phosphotransferase | ATP + H+ + dGMP <-> ADP + dGDP | cytosol | 2.7.4.12, 2.7.4.8 | 152331_._31_._peg_._2120 or 152331_._31_._peg_._2120 | -
5-phosphoribosylamine:diphosphate phospho-alpha-D-ribosyltransferase (glutamate-amidating) | H2O + L-Glutamine + PRPP -> PPi + L-Glutamate + H+ + 5-Phosphoribosylamine | cytosol | 2.4.2.14 | 152331_._31_._peg_._578 or 152331_._31_._peg_._1116 | -
5-Phospho-D-ribosylamine:glycine ligase (ADP-forming) | ATP + Glycine + 5-Phosphoribosylamine -> ADP + Phosphate + H+ + GAR | cytosol | 6.3.4.13 | 152331_._31_._peg_._574 | -
1-(5-Phosphoribosyl)-5-amino-4-carboxyimidazole:L-aspartate ligase (ADP-forming) | ATP + L-Aspartate + 5'-Phosphoribosyl-4-carboxy-5-aminoimidazole -> ADP + Phosphate + H+ + SAICAR | cytosol | 6.3.2.6 | 152331_._31_._peg_._582 or 152331_._31_._peg_._577 | -
ADPribose ribophosphohydrolase | H2O + ADPribose -> AMP + 2 H+ + ribose-5-phosphate | cytosol | 3.6.1.-, 3.6.1.13, 3.6.1.21 | 152331_._31_._peg_._251 | -
ATP:deoxyadenosine 5'-phosphotransferase | ATP + Deoxyadenosine <-> ADP + H+ + dAMP | cytosol | 2.7.1.76 | (152331_._31_._peg_._1600 or 152331_._31_._peg_._2006) and (152331_._31_._peg_._1600 or 152331_._31_._peg_._2006) | -
ATP:dAMP phosphotransferase | ATP + H+ + dAMP <-> ADP + dADP | cytosol | 2.7.4.11, 2.7.4.3 | 152331_._31_._peg_._1631 | -
2'-Deoxyadenosine 5'-diphosphate:oxidized-thioredoxin 2'-oxidoreductase | ADP + trdrd -> H2O + dADP + trdox | cytosol | 1.17.4.1 | 152331_._31_._peg_._1173 and 152331_._31_._peg_._1889 and 152331_._31_._peg_._1890 | -
ATP:GTP 3'-diphosphotransferase | ATP + GTP <-> AMP + 2 H+ + Guanosine 5'-triphosphate,3'-diphosphate | cytosol | 2.7.6.5 | 152331_._31_._peg_._2260 or (152331_._31_._peg_._1123 or 152331_._31_._peg_._275) | -
ATP:adenosine 5'-phosphotransferase | ATP + Adenosine <-> ADP + AMP + H+ | cytosol | 2.7.1.20, 2.7.1.74 | 152331_._31_._peg_._2053 | -
2'-Deoxyguanosine 5'-diphosphate:oxidized-thioredoxin 2'-oxidoreductase | GDP + trdrd -> H2O + dGDP + trdox | cytosol | 1.17.4.1 | 152331_._31_._peg_._1173 and 152331_._31_._peg_._1889 and 152331_._31_._peg_._1890 | -
ATP:carbamate phosphotransferase | ATP + CO2 + NH3 <-> ADP + 2 H+ + Carbamoylphosphate | cytosol | 2.7.2.2 | 152331_._31_._peg_._485 or 152331_._31_._peg_._639 | -
5-Hydroxyisourate amidohydrolase | H2O + 5-Hydroxyisourate -> H+ + 5-Hydroxy-2-oxo-4-ureido-2,5-dihydro-1H-imidazole-5-carboxylate | cytosol | 3.5.2.17 | 152331_._31_._peg_._694 | -
rxn04457 | 5-Hydroxy-2-oxo-4-ureido-2,5-dihydro-1H-imidazole-5-carboxylate -> CO2 + (R)-Allantoin | cytosol | - | - | -
allantoate amidinohydrolase (decarboxylating) | H2O + 2 H+ + Allantoate -> CO2 + NH3 + Ureidoglycine | cytosol | 3.5.3.9 | 152331_._31_._peg_._1153 | -
Ureidoglycine aminohydrolase | H2O + Ureidoglycine <-> NH3 + Ureidoglycolate | cytosol | 3.5.3.-, 3.5.3.26 | 152331_._31_._peg_._1153 or 152331_._31_._peg_._640 | -
rxn03323 | H2O + 2 H+ + 5-Ureido-4-imidazole carboxylate <-> CO2 + NH3 + 5-Amino-4-imidazole carboxylate | cytosol | 3.5.3.- | 152331_._31_._peg_._640 | -